One subsystem of SRR9274607.asm1 (Gibbons-Lab/2021_microbiome_course_data), a genome-scale metabolic model of an organism or community that the file does not name: 19 reactions and 17 genes.
The model file names no subsystems; reactions are grouped by the subsystem or pathway that their identifiers have in BiGG, VMH, KEGG or MetaCyc, so a group may be only a fragment of its pathway.

- Allantoate + H2O <-> (-)-Ureidoglycolate + Urea in the cytosol. Allantoate amidinohydrolase  reversible (EC 3.5.3.4), no gene assigned.
- N-Formyl-L-glutamate + H2O -> Formate + L-Glutamate + H+ in the cytosol. N Formyl L glutamate amidohydrolase, no gene assigned.
- L-Glutamate + 3-(Imidazol-4-yl)-2-oxopropyl phosphate -> 2-Oxoglutarate + L-Histidinol phosphate in the cytosol. Histidinol-phosphate transaminase (EC 2.6.1.9), encoded by k141_2016_7 or k141_570_16 or k141_864_79.
- H2O + L-Histidinol phosphate -> L-Histidinol + Phosphate in the cytosol. Histidinol-phosphatase (EC 3.1.3.15), encoded by k141_1669_107 or k141_570_17.
- H2O + L-Histidinol + 2 NAD+ -> 3 H+ + L-Histidine + 2 NADH in the cytosol. Histidinol dehydrogenase, cytosol (EC 1.1.1.23), encoded by k141_570_15.
- L-Histidine -> Ammonium + Urocanate in the cytosol. Histidase r (EC 4.3.1.3), encoded by k141_128_20.
- H2O + Urocanate -> 4-Imidazolone-5-propanoate in the cytosol. Urocanase (EC 4.2.1.49), encoded by k141_128_24.
- 4-Imidazolone-5-propanoate + H2O -> N-Formimidoyl-L-glutamate in the cytosol. Imidazolonepropionase (EC 3.5.2.7), encoded by k141_128_22.
- N-Formimidoyl-L-glutamate + 5,6,7,8-Tetrahydrofolate -> 5-Formiminotetrahydrofolate + L-Glutamate in the cytosol. Formimidoyltransferase cyclodeaminase (EC 2.1.2.5, 4.3.1.4), encoded by k141_128_23.
- H2O + L-Histidinol + 2 NAD+ -> 3 H+ + L-Histidine + 2 NADH in the cytosol. Histidinol dehydrogenase (EC 1.1.1.23), encoded by k141_570_15.
- L-Histidinol + NAD+ <-> H+ + L-histidinal + NADH in the cytosol. Histidinol dehydrogenase step (Histidinal forming), encoded by k141_570_15.
- H2O + L-histidinal + NAD+ -> 2 H+ + L-Histidine + NADH in the cytosol. Histidinol dehydrogenase (histidine forming), encoded by k141_570_15.
- ATP + Alpha-D-Ribose 5-phosphate <-> AMP + H+ + 5-Phospho-alpha-D-ribose 1-diphosphate in the cytosol. Phosphoribosylpyrophosphate synthetase (EC 2.7.6.1), encoded by k141_845_55.
- ATP + 5-Phospho-alpha-D-ribose 1-diphosphate -> Diphosphate + 1-(5-Phosphoribosyl)-ATP in the cytosol. ATP phosphoribosyltransferase (EC 2.4.2.17), encoded by k141_570_14.
- H2O + 1-(5-Phosphoribosyl)-ATP -> H+ + Diphosphate + 1-(5-Phosphoribosyl)-AMP in the cytosol. Phosphoribosyl-ATP pyrophosphatase (EC 3.6.1.31), encoded by k141_1150_196 or k141_2055_74 or k141_570_15.
- H2O + 1-(5-Phosphoribosyl)-AMP -> 1-(5-Phosphoribosyl)-5-[(5-phosphoribosylamino)methylideneamino]imidazole-4-carboxamide in the cytosol. Phosphoribosyl-AMP cyclohydrolase (EC 3.5.4.19), encoded by k141_1150_196 or k141_570_15.
- 1-(5-Phosphoribosyl)-5-[(5-phosphoribosylamino)methylideneamino]imidazole-4-carboxamide <-> 5-[(5-phospho-1-deoxyribulos-1-ylamino)methylideneamino]-1-(5-phosphoribosyl)imidazole-4-carboxamide in the cytosol. 1-(5-phosphoribosyl)-5-[(5-phosphoribosylamino)methylideneamino)imidazole-4-carboxamide isomerase (EC 5.3.1.16), encoded by k141_1150_194.
- L-Glutamine + 5-[(5-phospho-1-deoxyribulos-1-ylamino)methylideneamino]-1-(5-phosphoribosyl)imidazole-4-carboxamide -> 5-Amino-1-(5-Phospho-D-ribosyl)imidazole-4-carboxamide + D-erythro-1-(Imidazol-4-yl)glycerol 3-phosphate + L-Glutamate + H+ in the cytosol. Imidazole-glycerol-3-phosphate synthase (EC 2.4.2.-, 4.1.3.-), encoded by k141_1150_193 or k141_1150_195 or (k141_1150_193 and k141_1150_195).
- D-erythro-1-(Imidazol-4-yl)glycerol 3-phosphate -> H2O + 3-(Imidazol-4-yl)-2-oxopropyl phosphate in the cytosol. Imidazoleglycerol-phosphate dehydratase (EC 4.2.1.19), encoded by k141_570_17.

Genes: k141_570_14, k141_128_23, k141_570_15, k141_128_20, k141_1669_107, k141_570_17, k141_2016_7, k141_570_16, k141_864_79, k141_1150_193, k141_1150_195, k141_128_22, k141_1150_196, k141_2055_74, k141_1150_194, k141_845_55, k141_128_24

Subsystem: Histidine metabolism